zalophi_gcf (tomstoten/bionetwork_project): Transport
Organism: an organism or community that the file does not name
48 reactions.
The model file names no subsystems; reactions are grouped by the subsystem or pathway that their identifiers have in BiGG, VMH, KEGG or MetaCyc, so a group may be only a fragment of its pathway.

reaction | equation | compartment | EC | gene rule | PMID
JM_Cre_627 | Glycine [cytosol] + ADP [cytosol] → Glycine [extracellular] + ATP [cytosol] | several | - | - | -
Aminomethyltransferase, mitochondrial | Tetrahydrofolate [extracellular] + NAD [cytosol] + Glycine [extracellular] ⇌ NADH [cytosol] + CO2 [cytosol] + NH3 [cytosol] + 5-10-Methylenetetrahydrofolate [cytosol] | several | - | - | -
Fe (III) Reductase (methylmenaquinone 7: 2H per 2 e-) | 2 fe3 [extracellular] + methymenaquinol 7 [extracellular] ⇌ 2 Fe2+ [cytosol] + methylmenaquinone 7 [cytosol] + 2 H+ [cytosol] | several | - | - | -
Tetrathionate Reductase | Tetrathionate [extracellular] + methymenaquinol 7 [extracellular] ⇌ 2 H2S2O3 [cytosol] + methylmenaquinone 7 [cytosol] | several | - | - | -
Tetrathionate Reductase | Tetrathionate [extracellular] + 2 H+ [extracellular] + mql7 [extracellular] ⇌ Menaquinone 7 [cytosol] + 2 H+ [cytosol] + 2 H2S2O3 [cytosol] | several | - | - | -
Co(III) Reductase: S. oneidensis | 2 Co3+ [extracellular] + mql7 [extracellular] ⇌ 2 H+ [cytosol] + 2 Co2+ [cytosol] + Menaquinone 7 [cytosol] | several | - | - | -
cobalt (Co+2) transport out via proton antiport (periplasm) | H+ [extracellular] + Co2+ [extracellular] ⇌ H+ [cytosol] + Co2+ [cytosol] | several | - | - | -
Manganese oxide reductase | 2 H+ [extracellular] + methymenaquinol 7 [extracellular] + Manganese(IV) oxide [extracellular] ⇌ 2 H2O [cytosol] + Mn2+ [cytosol] + methylmenaquinone 7 [cytosol] | several | - | - | -
manganese transport in via proton symport | Mn2+ [extracellular] + H+ [extracellular] ⇌ Mn2+ [cytosol] + H+ [cytosol] | several | 2.A.55.-.- | - | -
glycerophoglycerol transport via diffusion (extracellular to periplasm) | Glycerophosphoglycerol [extracellular] ⇌ Glycerophosphoglycerol [cytosol] | several | - | - | -
electrogenic potassium:proton antiport | 2 H+ [extracellular] + K+ [extracellular] ⇌ K+ [cytosol] + 2 H+ [cytosol] | several | - | - | -
Cotransport of L-leucine and H+ | 2 L-Leucine [extracellular] + 2 H+ [extracellular] ⇌ 2 L-Leucine [cytosol] + 2 H+ [cytosol] | several | - | - | -
Dipeptide transport (gly-asn) | gly-L-asn [extracellular] ⇌ gly-L-asn [cytosol] | several | - | - | -
fatty acid peroxisomal transport | hexacosanoate [extracellular] ⇌ hexacosanoate [cytosol] | several | - | - | -
Nitrogen exchange, diffusion | N2 [extracellular] ⇌ N2 [cytosol] | several | - | - | -
rxn11093 | FADH2 [extracellular] + mql7 [extracellular] + 2 H+ [extracellular] ⇌ Menaquinol [cytosol] + FAD [cytosol] + 2 H+ [cytosol] | several | - | - | -
phosphatidylserine mitochondrial  transport, yeast-specific | ps_BS [extracellular] ⇌ ps_BS [cytosol] | several | - | - | -
ATP-dependent permease AUS1 | Episterol [extracellular] ⇌ Episterol [cytosol] | several | - | - | -
3Mop Reversible Trasport | 3MOP [extracellular] ⇌ 3MOP [cytosol] | several | - | - | -
calcium (Ca+2) transport via diffusion (extracellular to periplasm) | Ca2+ [extracellular] ⇌ Ca2+ [cytosol] | several | - | - | -
Mitochondrial thiamine pyrophosphate carrier 1 | TPP [extracellular] ⇌ TPP [cytosol] | several | - | - | -
Hypoxanthine transport via diffusion (extracellular to periplasm) | HYXN [extracellular] ⇌ HYXN [cytosol] | several | - | - | -
Cotransport of L-histidine and H+ | 2 L-Histidine [extracellular] + 2 H+ [extracellular] ⇌ 2 L-Histidine [cytosol] + 2 H+ [cytosol] | several | - | - | -
rxn11327 | Histidine [extracellular] + H+ [extracellular] ⇌ H+ [cytosol] + L-Histidine [cytosol] | several | - | - | -
magnesium (Mg+2) transport via diffusion (extracellular to periplasm) | Mg [extracellular] ⇌ Mg [cytosol] | several | 1.A.35.-.- | - | -
GTP/GDP translocase, mitochondrial (electroneutral) | H+ [extracellular] ⇌ GDP [cytosol] + GTP [cytosol] + H+ [cytosol] | several | - | - | -
rxn11316 | 3-Methyl-2-oxobutanoate [extracellular] ⇌ 3-Methyl-2-oxobutanoate [cytosol] | several | - | - | -
Intracellular_FADH2_transport | FADH2 [extracellular] ⇌ FADH2 [cytosol] | several | - | - | -
Transport of dethiobiotin, mitochondrial | Dethiobiotin [extracellular] ⇌ Dethiobiotin [cytosol] | several | - | - | -
Light_rxn_1 | 2 NADPH [cytosol] + O2 [cytosol] + 14 H+ [cytosol] → 2 H2O [extracellular] + 2 NADP [cytosol] + 12 H+ [extracellular] | several | - | - | -
phosphatidyl-1D-myo-insoitol nuclear transport, yeast-specific | 1-Phosphatidyl-myo-inositol [extracellular] ⇌ 1-Phosphatidyl-myo-inositol [cytosol] | several | - | - | -
Dipeptide transport (met-ala) | L-met-L-ala [extracellular] ⇌ L-met-L-ala [cytosol] | several | - | - | -
Trans-Rxnbwi-115637.Ce.Maizeexp.Trp_Trp | L-Tryptophan [extracellular] + H+ [extracellular] ⇌ L-Tryptophan [cytosol] + H+ [cytosol] | several | 2.A.3.1.- | - | -
Chloride/Proton Antiport | 2 Cl- [extracellular] + H+ [extracellular] ⇌ H+ [cytosol] + 2 Cl- [cytosol] | several | - | - | -
Asparagine/Na+ symporter | L-Asparagine [extracellular] + Na+ [extracellular] ⇌ L-Asparagine [cytosol] + Na+ [cytosol] | several | - | - | -
Aspartate transport via proton symport (2 H) (periplasm) | L-Aspartate [extracellular] + 2 H+ [extracellular] ⇌ L-Aspartate [cytosol] + 2 H+ [cytosol] | several | - | - | -
Trans-Rxnbwi-115637.Ce.Maizeexp.Val_Val | H+ [extracellular] + L-Valine [extracellular] ⇌ H+ [cytosol] + L-Valine [cytosol] | several | - | - | -
L-threonine  via sodium symport (periplasm) | L-Threonine [extracellular] + Na+ [extracellular] ⇌ L-Threonine [cytosol] + Na+ [cytosol] | several | - | - | -
Cotransport of L-methionine and H+ | 2 L-Methionine [extracellular] + 2 H+ [extracellular] ⇌ 2 L-Methionine [cytosol] + 2 H+ [cytosol] | several | - | - | -
- | L-Glutamate [extracellular] + L-Proline [extracellular] ⇌ L-Glutamate [cytosol] + L-Proline [cytosol] | several | - | - | -
Cotransport of L-alanine and H+ | 2 L-Alanine [extracellular] + 2 H+ [extracellular] ⇌ 2 L-Alanine [cytosol] + 2 H+ [cytosol] | several | - | - | -
L-Isoleucine Transport In Via Sodium Symport | L-Isoleucine [extracellular] + Na+ [extracellular] ⇌ L-Isoleucine [cytosol] + Na+ [cytosol] | several | - | - | -
L-tyrosine transport via diffusion (extracellular to periplasm) | L-Tyrosine [extracellular] ⇌ L-Tyrosine [cytosol] | several | - | - | -
L-Lysine Transport Out Via Proton Antiport Reversible | L-Lysine [extracellular] + H+ [extracellular] ⇌ L-Lysine [cytosol] + H+ [cytosol] | several | - | - | -
Cotransport of L-serine and H+ | 2 L-Serine [extracellular] + 2 H+ [extracellular] ⇌ 2 L-Serine [cytosol] + 2 H+ [cytosol] | several | - | - | -
Cotransport of L-phenylalanine and H+ | 2 L-Phenylalanine [extracellular] + 2 H+ [extracellular] ⇌ 2 L-Phenylalanine [cytosol] + 2 H+ [cytosol] | several | - | - | -
sodium independent glutamine/arginine exchange | L-Arginine [extracellular] + L-Glutamine [extracellular] ⇌ L-Arginine [cytosol] + L-Glutamine [cytosol] | several | - | - | -
Cotransport of L-cysteine and H+ | 2 H+ [extracellular] + 2 L-Cysteine [extracellular] ⇌ 2 H+ [cytosol] + 2 L-Cysteine [cytosol] | several | - | - | -